Cardiolipin Biosynthesis CL(18:4(6Z,9Z,12Z,15Z)/20:4(5Z,8Z,11Z,14Z)/18:1(9Z)/22:5(4Z,7Z,10Z,13Z,16Z)) (SMP0335603)

Organism: Mus musculus
Category: Metabolite Pathway / Metabolic

Summary
Cardiolipin (CL) is an important component of the inner mitochondrial membrane where it constitutes about 20% of the total lipid composition. It is essential for the optimal function of numerous enzymes that are involved in mitochondrial energy metabolism (Wikipedia). Cardiolipin biosynthesis occurs mainly in the mitochondria, but there also exists an alternative synthesis route for CDP-diacylglycerol that takes place in the endoplasmic reticulum. This second route may supplement this pathway. All membrane-localized enzymes are coloured dark green in the image. First, dihydroxyacetone phosphate (or glycerone phosphate) from glycolysis is used by the cytosolic enzyme glycerol-3-phosphate dehydrogenase [NAD(+)] to synthesize sn-glycerol 3-phosphate. Second, the mitochondrial outer membrane enzyme glycerol-3-phosphate acyltransferase esterifies an acyl-group to the sn-1 position of sn-glycerol 3-phosphate to form 1-acyl-sn-glycerol 3-phosphate (lysophosphatidic acid or LPA). Third, the enzyme 1-acyl-sn-glycerol-3-phosphate acyltransferase converts LPA into phosphatidic acid (PA or 1,2-diacyl-sn-glycerol 3-phosphate) by esterifying an acyl-group to the sn-2 position of the glycerol backbone. PA is then transferred to the inner mitochondrial membrane to continue cardiolipin synthesis. Fourth, magnesium-dependent phosphatidate cytidylyltransferase catalyzes the conversion of PA into CDP-diacylglycerol. Fifth, CDP-diacylglycerol--glycerol-3-phosphate 3-phosphatidyltransferase synthesizes phosphatidylglycerophosphate (PGP). Sixth, phosphatidylglycerophosphatase and protein-tyrosine phosphatase dephosphorylates PGP to form phosphatidylglycerol (PG). Last, cardiolipin synthase catalyzes the synthesis of cardiolipin by transferring a phosphatidyl group from a second CDP-diacylglycerol to PG. It requires a divalent metal cation cofactor.

Reactions among these elements
1. Dihydroxyacetone phosphate + NADH => Glycerol 3-phosphate + NAD; catalyst: Glycerol-3-phosphate dehydrogenase [NAD(+)], cytoplasmic (Gpd1)
2. Stearidonoyl-CoA + Glycerol 3-phosphate => Coenzyme A + LysoPA(18:4(6Z,9Z,12Z,15Z)/0:0); catalyst: Glycerol-3-phosphate acyltransferase (Gpam)
3. LysoPA(18:4(6Z,9Z,12Z,15Z)/0:0) + Arachidonyl-CoA => Coenzyme A + PA(18:4(6Z,9Z,12Z,15Z)/20:4(5Z,8Z,11Z,14Z)); catalyst: 1-Acyl-sn-glycerol-3-phosphate acyltransferase epsilon

Proteins
Glycerol-3-phosphate dehydrogenase [NAD(+)], cytoplasmic (Gpd1, P13707); Glycerol-3-phosphate dehydrogenase [NAD(+)], cytoplasmic (Gpd1, Q5DTS5); 1-Acyl-sn-glycerol-3-phosphate acyltransferase epsilon (Agpat5, Q9D1E8); 1-acyl-sn-glycerol-3-phosphate acyltransferase epsilon (Agpat5, Q8CGN6); Phosphatidate cytidylyltransferase 2 (Cds2, Q99L43); Phosphatidate cytidylyltransferase 2 (Cds2, Q6NSU1); CDP-diacylglycerol--glycerol-3-phosphate 3-phosphatidyltransferase, mitochondrial (Pgs1, Q8BHF7); CDP-diacylglycerol--glycerol-3-phosphate 3-phosphatidyltransferase, mitochondrial (Pgs1, Q8R4R7); Phosphatidylglycerophosphatase and protein-tyrosine phosphatase 1 (Ptpmt1, Q66GT5); Phosphatidylglycerophosphatase and protein-tyrosine phosphatase 1 (Ptpmt1, Q9D622); Glycerol-3-phosphate acyltransferase; Cardiolipin synthase

Genes in the diagram
Gpam, Crls1

Metabolites
Arachidonyl-CoA; CDP-DG(18:1(9Z)/22:5(4Z,7Z,10Z,13Z,16Z)); Coenzyme A; Cytidine monophosphate; Cytidine triphosphate; Dihydroxyacetone phosphate; Glycerol 3-phosphate; Hydrogen Ion; LysoPA(18:4(6Z,9Z,12Z,15Z)/0:0); NAD; NADH; PA(18:4(6Z,9Z,12Z,15Z)/20:4(5Z,8Z,11Z,14Z)); PG(16:0/16:0); Phosphate; Pyrophosphate; Stearidonoyl-CoA; Water

References
PMID 3027100, PMID 3755721, PMID 3015943, PMID 1721057, PMID 16682971, PMID 16141072